Glyoxylate and dicarboxylate metabolism in Agrobacterium fabrum str. C58
Subsystem of Agrobacterium_tumefaciens_str._C58_SEED_model (yw595/SEED), a genome-scale metabolic model of Agrobacterium fabrum str. C58. It holds 15 reactions and 21 genes.
The model file names no subsystems; reactions are grouped by the subsystem or pathway that their identifiers have in BiGG, VMH, KEGG or MetaCyc, so a group may be only a fragment of its pathway.

1. hydrogen-peroxide:hydrogen-peroxide oxidoreductase, EC 1.11.1.21, 1.11.1.6
   2 H2O2 → 2 H2O + O2  (cytosol)
   Genes: (peg.4447) or (peg.5159)

2. (R)-Glycerate:NADP+ oxidoreductase, EC 1.1.1.60
   NADP + Glycerate ⇌ NADPH + H+ + Tartronate semialdehyde  (cytosol)
   Genes: (peg.3004 and peg.4851) or (peg.2745)

3. (R)-Glycerate:NAD+ oxidoreductase, EC 1.1.1.60
   NAD + Glycerate ⇌ NADH + H+ + Tartronate semialdehyde  (cytosol)
   Genes: (peg.3004 and peg.4851) or (peg.2745)

4. tartrate dehydrogenase, EC 1.1.1.93
   NAD + Tartrate ⇌ NADH + H+ + Oxaloglycolate  (cytosol)
   Genes: peg.3242

5. meso-Tartaric acid:NAD+ oxidoreductase, EC 1.1.1.93
   NAD + meso-Tartrate ⇌ NADH + H+ + Oxaloglycolate  (cytosol)
   Genes: peg.3242

6. 2-Phosphoglycolate phosphohydrolase, EC 3.1.3.18
   H2O + 2-Phosphoglycolate → Phosphate + H+ + Glycolate  (cytosol)
   Genes: (peg.789) or (peg.1632)

7. Glycolate:NAD+ oxidoreductase, EC 1.1.1.26
   NAD + Glycolate ⇌ NADH + Glyoxalate + H+  (cytosol)
   Genes: (peg.5006 and peg.70) or (peg.70)

8. Glycolate:NADP+ oxidoreductase, EC 1.1.1.79
   NADP + Glycolate ⇌ NADPH + Glyoxalate + H+  (cytosol)
   Genes: (peg.5006 and peg.70) or (peg.70)

9. 4-Hydroxy-2-oxoglutarate glyoxylate-lyase, EC 4.1.3.16
   4-Hydroxy-2-oxoglutarate ⇌ Pyruvate + Glyoxalate  (cytosol)
   Genes: peg.4302

10. Isocitrate glyoxylate-lyase, EC 4.1.3.1
   Isocitrate ⇌ Succinate + Glyoxalate  (cytosol)
   Genes: peg.604

11. (S)-2-Hydroxy-acid:oxygen 2-oxidoreductase, EC 1.1.3.15
   O2 + Glycolate → H2O2 + Glyoxalate  (cytosol)
   Genes: peg.658

12. glycolaldehyde:NAD+ oxidoreductase, EC 1.2.1.21
   H2O + NAD + Glycolaldehyde ⇌ NADH + 2 H+ + Glycolate  (cytosol)
   Genes: AUTOCOMPLETION

13. 10-Formyltetrahydrofolate amidohydrolase, EC 3.5.1.10
   H2O + 10-Formyltetrahydrofolate → Formate + H+ + Tetrahydrofolate  (cytosol)
   Genes: (peg.4038) or (peg.4125) or (peg.2476)

14. Formate:NAD+ oxidoreductase, EC 1.2.1.2
   NAD + Formate → NADH + CO2  (cytosol)
   Genes: (peg.2623) or (peg.4583) or (peg.1573)

15. (R)-3-Hydroxybutanoyl-CoA:NADP+ oxidoreductase, EC 1.1.1.36
   NADP + (R)-3-Hydroxybutanoyl-CoA ⇌ NADPH + H+ + Acetoacetyl-CoA  (cytosol)
   Genes: peg.2779

Genes: peg.5006, peg.70, peg.4447, peg.5159, peg.3004, peg.4851, peg.2745, peg.3242, peg.789, peg.1632, peg.4038, peg.4125, peg.2476, peg.658, peg.2623, peg.4583, peg.1573, peg.2779, peg.4302, peg.604, AUTOCOMPLETION